SRR9222406.asm1 (Gibbons-Lab/2021_microbiome_course_data): PHAs Metabolism
Organism: an organism or community that the file does not name
71 reactions and 2 genes.
The model file names no subsystems; reactions are grouped by the subsystem or pathway that their identifiers have in BiGG, VMH, KEGG or MetaCyc, so a group may be only a fragment of its pathway.

1. 3 Hydroxyacyl ACPCoA Transacylase (3HAACOAT80)
   (R)-3-Hydroxyoctanoyl-[acyl-carrier protein] + Coenzyme A <-> Acyl carrier protein + (R)-Hydroxyoctanoyl-CoA  (cytosol)

2. R hydroxy acyl CoA thioesterase  C80 (RHACOAE80)
   (R)-Hydroxyoctanoyl-CoA + H2O -> 3 hydroxyoctanoic acid + Coenzyme A + H+  (cytosol)

3. R 3 Hydroxyacid Acyl CoA Synthetase  C80 (ACSPHAC80)
   3 hydroxyoctanoic acid + ATP + Coenzyme A -> (R)-Hydroxyoctanoyl-CoA + AMP + Diphosphate  (cytosol)
   Genes: k141_824_21

4. 3R  3 Hydroxyacyl CoANADP oxidoreductase (RHACOAR80), EC 1.1.1.36
   3-Oxooctanoyl-CoA + H+ + Nicotinamide adenine dinucleotide phosphate - reduced <-> (R)-Hydroxyoctanoyl-CoA + Nicotinamide adenine dinucleotide phosphate  (cytosol)
   Genes: k141_331_106

5. R 3 Hydroxyacid Acyl CoA Synthetase  C101 (ACSPHAC101)
   3 Hydroxy 4Z decenic acid + ATP + Coenzyme A -> 3 Hydroxy 4Z decenoyl CoA + AMP + Diphosphate  (cytosol)
   Genes: k141_824_21

6. 3 hydroxyacyl Coa dehydratase   R  3 hydroxy  4Z  decenyl CoA (RECOAH26)
   3 Hydroxy 4Z decenoyl CoA <-> 2 trans 4 cis decadienoyl CoA + H2O  (cytosol)

7. 3R  3 Hydroxyacyl CoANADP oxidoreductase (RHACOAR101)
   3 oxo 4Z decenoyl CoA + H+ + Nicotinamide adenine dinucleotide phosphate - reduced <-> 3 Hydroxy 4Z decenoyl CoA + Nicotinamide adenine dinucleotide phosphate  (cytosol)
   Genes: k141_331_106

8. R 3 Hydroxyacid Acyl CoA Synthetase  C40 (ACSPHAC40)
   ATP + (R)-3-Hydroxybutanoate + Coenzyme A -> (R)-3-Hydroxybutyryl-CoA + AMP + Diphosphate  (cytosol)
   Genes: k141_824_21

9. 3R  3 Hydroxyacyl CoANADP oxidoreductase (RHACOAR100), EC 1.1.1.36
   3-Oxodecanoyl-CoA + H+ + Nicotinamide adenine dinucleotide phosphate - reduced <-> (R)-Hydroxydecanoyl-CoA + Nicotinamide adenine dinucleotide phosphate  (cytosol)
   Genes: k141_331_106

10. R hydroxy acyl CoA thioesterase  C100 (RHACOAE100)
   (R)-Hydroxydecanoyl-CoA + H2O -> 3 hydroxydecanoic acid + Coenzyme A + H+  (cytosol)

11. R 3 Hydroxyacid Acyl CoA Synthetase  C100 (ACSPHAC100)
   3 hydroxydecanoic acid + ATP + Coenzyme A -> (R)-Hydroxydecanoyl-CoA + AMP + Diphosphate  (cytosol)
   Genes: k141_824_21

12. R  Hydroxyacyl CoANADP oxidoreductase (RHACOAR120)
   3-Oxododecanoyl-CoA + H+ + Nicotinamide adenine dinucleotide phosphate - reduced <-> (R)-3-Hydroxydodecanoyl-CoA + Nicotinamide adenine dinucleotide phosphate  (cytosol)
   Genes: k141_331_106

13. R hydroxy acyl CoA thioesterase  C120 (RHACOAE120)
   (R)-3-Hydroxydodecanoyl-CoA + H2O -> 3 Hydroxydodecanoic acid + Coenzyme A + H+  (cytosol)

14. R 3 Hydroxyacid Acyl CoA Synthetase  C120 (ACSPHAC120)
   3 Hydroxydodecanoic acid + ATP + Coenzyme A -> (R)-3-Hydroxydodecanoyl-CoA + AMP + Diphosphate  (cytosol)
   Genes: k141_824_21

15. R  Hydroxyacyl CoANADP oxidoreductase (RHACOAR121d5)
   3 oxo 5Z dodedecenyl CoA + H+ + Nicotinamide adenine dinucleotide phosphate - reduced <-> (R)-Hydroxydodecanoyl-5-en-CoA + Nicotinamide adenine dinucleotide phosphate  (cytosol)
   Genes: k141_331_106

16. R hydroxy acyl CoA thioesterase  C121 (RHACOAE121)
   (R)-Hydroxydodecanoyl-5-en-CoA + H2O -> 3 Hydroxydodecanoic 5 en acid + Coenzyme A + H+  (cytosol)

17. R 3 Hydroxyacid Acyl CoA Synthetase  C121 (ACSPHAC121)
   3 Hydroxydodecanoic 5 en acid + ATP + Coenzyme A -> (R)-Hydroxydodecanoyl-5-en-CoA + AMP + Diphosphate  (cytosol)
   Genes: k141_824_21

18. R  Hydroxyacyl CoANADP oxidoreductase (RHACOAR121d6)
   3 oxo 6Z dodedecenyl CoA + H+ + Nicotinamide adenine dinucleotide phosphate - reduced <-> 3 hydroxy 6Z dodedecenyl CoA + Nicotinamide adenine dinucleotide phosphate  (cytosol)
   Genes: k141_331_106

19. R hydroxy acyl CoA thioesterase  C121d6 (RHACOAE121d6)
   3 hydroxy 6Z dodedecenyl CoA + H2O -> 3 Hydroxydodecanoic 6 en acid + Coenzyme A + H+  (cytosol)

20. R 3 Hydroxyacid Acyl CoA Synthetase  C121d6 (ACSPHAC121d6)
   3 Hydroxydodecanoic 6 en acid + ATP + Coenzyme A -> 3 hydroxy 6Z dodedecenyl CoA + AMP + Diphosphate  (cytosol)
   Genes: k141_824_21

21. 3R  3 Hydroxyacyl CoANADP oxidoreductase (RHACOAR140), EC 1.1.1.36
   3-Oxotetradecanoyl-CoA + H+ + Nicotinamide adenine dinucleotide phosphate - reduced <-> (R)-3-hydroxytetradecanoyl-coa + Nicotinamide adenine dinucleotide phosphate  (cytosol)
   Genes: k141_331_106

22. R hydroxy acyl CoA thioesterase  C140 (RHACOAE140)
   (R)-3-hydroxytetradecanoyl-coa + H2O -> 3 Hydroxytetradecanoic acid + Coenzyme A + H+  (cytosol)

23. R 3 Hydroxyacid Acyl CoA Synthetase  C140 (ACSPHAC140)
   3 Hydroxytetradecanoic acid + ATP + Coenzyme A -> (R)-3-hydroxytetradecanoyl-coa + AMP + Diphosphate  (cytosol)
   Genes: k141_824_21

24. R  Hydroxyacyl CoANADP oxidoreductase (RHACOAR141d5)
   3 oxo 5Z tetradecenyl CoA + H+ + Nicotinamide adenine dinucleotide phosphate - reduced <-> 3 hydroxy 5Z tetradecenyl CoA + Nicotinamide adenine dinucleotide phosphate  (cytosol)
   Genes: k141_331_106

25. R hydroxy acyl CoA thioesterase  C141 (RHACOAE141d5)
   3 hydroxy 5Z tetradecenyl CoA + H2O -> 3 hydroxy 5Z tetradecenic acid + Coenzyme A + H+  (cytosol)

26. R 3 Hydroxyacid Acyl CoA Synthetase  C141 (ACSPHAC141d5)
   3 hydroxy 5Z tetradecenic acid + ATP + Coenzyme A -> 3 hydroxy 5Z tetradecenyl CoA + AMP + Diphosphate  (cytosol)
   Genes: k141_824_21

27. R  Hydroxyacyl CoANADP oxidoreductase (RHACOAR141d7)
   3 oxo 7Z tetradecenyl CoA + H+ + Nicotinamide adenine dinucleotide phosphate - reduced <-> (R)-3-hydroxy-cis-myristol-7-eoyl-CoA + Nicotinamide adenine dinucleotide phosphate  (cytosol)
   Genes: k141_331_106

28. R hydroxy acyl CoA thioesterase  C141 (RHACOAE141)
   (R)-3-hydroxy-cis-myristol-7-eoyl-CoA + H2O -> 3 hydroxy cis myristol 7 en + Coenzyme A + H+  (cytosol)

29. R 3 Hydroxyacid Acyl CoA Synthetase  C141 (ACSPHAC141)
   3 hydroxy cis myristol 7 en + ATP + Coenzyme A -> (R)-3-hydroxy-cis-myristol-7-eoyl-CoA + AMP + Diphosphate  (cytosol)
   Genes: k141_824_21

30. R  Hydroxyacyl CoANADP oxidoreductase (RHACOAR142)
   3 oxo 5Z 8Z tetradec dienyl CoA + H+ + Nicotinamide adenine dinucleotide phosphate - reduced <-> 3 hydroxy 5Z 8Z tetradecedienyl CoA + Nicotinamide adenine dinucleotide phosphate  (cytosol)
   Genes: k141_331_106

31. R hydroxy acyl CoA thioesterase  C142 (RHACOAE142)
   3 hydroxy 5Z 8Z tetradecedienyl CoA + H2O -> 3 hydroxy 5Z 8Z tetradecedienic acid + Coenzyme A + H+  (cytosol)

32. R 3 Hydroxyacid Acyl CoA Synthetase  C142 (ACSPHAC142)
   3 hydroxy 5Z 8Z tetradecedienic acid + ATP + Coenzyme A -> 3 hydroxy 5Z 8Z tetradecedienyl CoA + AMP + Diphosphate  (cytosol)
   Genes: k141_824_21

33. 3R  3 Hydroxyacyl CoANADP oxidoreductase (RHACOAR60), EC 1.1.1.36
   3-Oxohexanoyl-CoA + H+ + Nicotinamide adenine dinucleotide phosphate - reduced <-> (R)-Hydroxyhexanoyl-CoA + Nicotinamide adenine dinucleotide phosphate  (cytosol)
   Genes: k141_331_106

34. R hydroxy acyl CoA thioesterase  C60 (RHACOAE60)
   (R)-Hydroxyhexanoyl-CoA + H2O -> 3 hydroxyhexanoic acid + Coenzyme A + H+  (cytosol)

35. R 3 Hydroxyacid Acyl CoA Synthetase  C60 (ACSPHAC60)
   3 hydroxyhexanoic acid + ATP + Coenzyme A -> (R)-Hydroxyhexanoyl-CoA + AMP + Diphosphate  (cytosol)
   Genes: k141_824_21

36. 3R  3 Hydroxyacyl CoANADP oxidoreductase (RHACOAR70)
   3 oxoheptanoyl CoA + H+ + Nicotinamide adenine dinucleotide phosphate - reduced <-> 3 Hydroxyheptanoyl CoA + Nicotinamide adenine dinucleotide phosphate  (cytosol)
   Genes: k141_331_106

37. R hydroxy acyl CoA thioesterase  C70 (RHACOAE70)
   3 Hydroxyheptanoyl CoA + H2O -> 3 hydroxyheptanoic acid + Coenzyme A + H+  (cytosol)

38. R 3 Hydroxyacid Acyl CoA Synthetase  C70 (ACSPHAC70)
   3 hydroxyheptanoic acid + ATP + Coenzyme A -> 3 Hydroxyheptanoyl CoA + AMP + Diphosphate  (cytosol)
   Genes: k141_824_21

39. 3R  3 Hydroxyacyl CoANADP oxidoreductase (RHACOAR90)
   3 Oxononanoyl CoA + H+ + Nicotinamide adenine dinucleotide phosphate - reduced <-> 3 Hydroxynonanoyl CoA + Nicotinamide adenine dinucleotide phosphate  (cytosol)
   Genes: k141_331_106

40. R hydroxy acyl CoA thioesterase  C90 (RHACOAE90)
   3 Hydroxynonanoyl CoA + H2O -> 3 hydroxynonanoic acid + Coenzyme A + H+  (cytosol)

41. R 3 Hydroxyacid Acyl CoA Synthetase  C90 (ACSPHAC90)
   3 hydroxynonanoic acid + ATP + Coenzyme A -> 3 Hydroxynonanoyl CoA + AMP + Diphosphate  (cytosol)
   Genes: k141_824_21

42. R  Hydroxyacyl CoANADP oxidoreductase (RHACOARP100)
   3 Oxophenyldecanoyl CoA + H+ + Nicotinamide adenine dinucleotide phosphate - reduced <-> 3 Hydroxyphenyldecanoyl CoA + Nicotinamide adenine dinucleotide phosphate  (cytosol)
   Genes: k141_331_106

43. R hydroxy phenyl acyl CoA thioesterase  Phenyl C100 (RHACOAEP100)
   3 Hydroxyphenyldecanoyl CoA + H2O -> 3 Hydroxy 10 phenyldecanoic acid + Coenzyme A + H+  (cytosol)

44. R 3 Hydroxyacid Acyl CoA Synthetase  Phenyl C100 (ACSPHACP100)
   3 Hydroxy 10 phenyldecanoic acid + ATP + Coenzyme A -> 3 Hydroxyphenyldecanoyl CoA + AMP + Diphosphate  (cytosol)
   Genes: k141_824_21

45. R  Hydroxyacyl CoANADP oxidoreductase (RHACOARP40)
   3 Oxophenylbutanoyl CoA + H+ + Nicotinamide adenine dinucleotide phosphate - reduced <-> 3 Hydroxyphenylbutanoyl CoA + Nicotinamide adenine dinucleotide phosphate  (cytosol)
   Genes: k141_331_106

46. R hydroxy phenyl acyl CoA thioesterase  Phenyl C40 (RHACOAEP40)
   3 Hydroxyphenylbutanoyl CoA + H2O -> 3 Hydroxyphenylbutanoic acid + Coenzyme A + H+  (cytosol)

47. R 3 Hydroxyacid Acyl CoA Synthetase  Phenyl C40 (ACSPHACP40)
   3 Hydroxyphenylbutanoic acid + ATP + Coenzyme A -> 3 Hydroxyphenylbutanoyl CoA + AMP + Diphosphate  (cytosol)
   Genes: k141_824_21

48. R  Hydroxyacyl CoANADP oxidoreductase (RHACOARP50)
   3 Oxophenylpentanoyl CoA + H+ + Nicotinamide adenine dinucleotide phosphate - reduced <-> 3 Hydroxyphenylpentanoyl CoA + Nicotinamide adenine dinucleotide phosphate  (cytosol)
   Genes: k141_331_106

49. R hydroxy phenyl acyl CoA thioesterase  Phenyl C50 (RHACOAEP50)
   3 Hydroxyphenylpentanoyl CoA + H2O -> 3 Hydroxy 5 phenylpentanoic acic + Coenzyme A + H+  (cytosol)

50. R 3 Hydroxyacid Acyl CoA Synthetase  Phenyl C50 (ACSPHACP50)
   3 Hydroxy 5 phenylpentanoic acic + ATP + Coenzyme A -> 3 Hydroxyphenylpentanoyl CoA + AMP + Diphosphate  (cytosol)
   Genes: k141_824_21

51. R  Hydroxyacyl CoANADP oxidoreductase (RHACOARP60)
   3 Oxophenylhexanoyl CoA + H+ + Nicotinamide adenine dinucleotide phosphate - reduced <-> 3 Hydroxyphenylhexanoyl CoA + Nicotinamide adenine dinucleotide phosphate  (cytosol)
   Genes: k141_331_106

52. R hydroxy phenyl acyl CoA thioesterase  Phenyl C60 (RHACOAEP60)
   3 Hydroxyphenylhexanoyl CoA + H2O -> 3 Hydroxy 6 phenylhexanoic acid + Coenzyme A + H+  (cytosol)

53. R 3 Hydroxyacid Acyl CoA Synthetase  Phenyl C60 (ACSPHACP60)
   3 Hydroxy 6 phenylhexanoic acid + ATP + Coenzyme A -> 3 Hydroxyphenylhexanoyl CoA + AMP + Diphosphate  (cytosol)
   Genes: k141_824_21

54. R  Hydroxyacyl CoANADP oxidoreductase (RHACOARP70)
   3 Oxophenylheptanoyl CoA + H+ + Nicotinamide adenine dinucleotide phosphate - reduced <-> 3 Hydroxyphenylheptanoyl CoA + Nicotinamide adenine dinucleotide phosphate  (cytosol)
   Genes: k141_331_106

55. R hydroxy phenyl acyl CoA thioesterase  Phenyl C70 (RHACOAEP70)
   3 Hydroxyphenylheptanoyl CoA + H2O -> 3 Hydroxy 7 phenylheptanoic acid + Coenzyme A + H+  (cytosol)

56. R 3 Hydroxyacid Acyl CoA Synthetase  Phenyl C70 (ACSPHACP70)
   3 Hydroxy 7 phenylheptanoic acid + ATP + Coenzyme A -> 3 Hydroxyphenylheptanoyl CoA + AMP + Diphosphate  (cytosol)
   Genes: k141_824_21

57. R  Hydroxyacyl CoANADP oxidoreductase (RHACOARP80)
   3 Oxophenyloctanoyl CoA + H+ + Nicotinamide adenine dinucleotide phosphate - reduced <-> 3 Hydroxyphenyloctanoyl CoA + Nicotinamide adenine dinucleotide phosphate  (cytosol)
   Genes: k141_331_106

58. R hydroxy phenyl acyl CoA thioesterase  Phenyl C80 (RHACOAEP80)
   3 Hydroxyphenyloctanoyl CoA + H2O -> 3 Hydroxy 8 phenyloctanoic acid + Coenzyme A + H+  (cytosol)

59. R 3 Hydroxyacid Acyl CoA Synthetase  Phenyl C80 (ACSPHACP80)
   3 Hydroxy 8 phenyloctanoic acid + ATP + Coenzyme A -> 3 Hydroxyphenyloctanoyl CoA + AMP + Diphosphate  (cytosol)
   Genes: k141_824_21

60. R  Hydroxyacyl CoANADP oxidoreductase (RHACOARP90)
   3 Oxophenylnonanoyl CoA + H+ + Nicotinamide adenine dinucleotide phosphate - reduced <-> 3 Hydroxyphenylnonanoyl CoA + Nicotinamide adenine dinucleotide phosphate  (cytosol)
   Genes: k141_331_106

61. R hydroxy phenyl acyl CoA thioesterase  Phenyl C90 (RHACOAEP90)
   3 Hydroxyphenylnonanoyl CoA + H2O -> 3 Hydroxy 9 phenylnonanoic acid + Coenzyme A + H+  (cytosol)

62. R 3 Hydroxyacid Acyl CoA Synthetase  Phenyl C90 (ACSPHACP90)
   3 Hydroxy 9 phenylnonanoic acid + ATP + Coenzyme A -> 3 Hydroxyphenylnonanoyl CoA + AMP + Diphosphate  (cytosol)
   Genes: k141_824_21

63. R  Hydroxyacyl CoANADP oxidoreductase (RHACOART60)
   3 Oxo 6 acetylthiohexanoyl CoA + H+ + Nicotinamide adenine dinucleotide phosphate - reduced <-> 3 Hydroxy 6 acetylthiohexanoyl CoA + Nicotinamide adenine dinucleotide phosphate  (cytosol)
   Genes: k141_331_106

64. R hydroxy acetylthio acyl CoA thioesterase  Acetylthio C60 (RHACOAET60)
   3 Hydroxy 6 acetylthiohexanoyl CoA + H2O -> 3 Hydroxy 6acetylthiohexanoic acid + Coenzyme A + H+  (cytosol)

65. R 3 Hydroxyacid Acyl CoA Synthetase  Acetylthio C60 (ACSPHACT60)
   3 Hydroxy 6acetylthiohexanoic acid + ATP + Coenzyme A -> 3 Hydroxy 6 acetylthiohexanoyl CoA + AMP + Diphosphate  (cytosol)
   Genes: k141_824_21

66. R 3 Hydroxyacid Acyl CoA Synthetase  C160 (ACSPHAC160)
   3 Hydroxyhexadecanoic acid + ATP + Coenzyme A -> 3 Hydroxyhexadecanoyl CoA + AMP + Diphosphate  (cytosol)
   Genes: k141_824_21

67. R hydroxy acyl CoA thioesterase  C160 (RHACOAE160)
   3 Hydroxyhexadecanoyl CoA + H2O -> 3 Hydroxyhexadecanoic acid + Coenzyme A + H+  (cytosol)

68. R 3 Hydroxyacid Acyl CoA Synthetase  C50 (ACSPHAC50)
   3 Hydroxypentanoic acid + ATP + Coenzyme A -> 3 Hydroxpypentoyl CoA + AMP + Diphosphate  (cytosol)
   Genes: k141_824_21

69. R hydroxy acyl CoA thioesterase  C50 (RHACOAE50)
   3 Hydroxpypentoyl CoA + H2O -> 3 Hydroxypentanoic acid + Coenzyme A + H+  (cytosol)

70. R 3 Hydroxyacid Acyl CoA Synthetase  Acetylthio C40 (ACSPHACT40)
   3 Hydroxy 4 acetylthiobutanoic acid + ATP + Coenzyme A -> 3 Hydroxy 4 acetylthiobutanyl CoA + AMP + Diphosphate  (cytosol)
   Genes: k141_824_21

71. R hydroxy acetylthio acyl CoA thioesterase  Acetylthio C40 (RHACOAET40)
   3 Hydroxy 4 acetylthiobutanyl CoA + H2O -> 3 Hydroxy 4 acetylthiobutanoic acid + Coenzyme A + H+  (cytosol)

Genes: k141_824_21, k141_331_106